Valine, leucine, and isoleucine metabolism in Bacillus subtilis subsp. subtilis str. 168
Subsystem of Mergem of iYO844 translated to bigg (mergem v1.1.0) (felipeg210303/B.-subtilis-FBA), a genome-scale metabolic model of Bacillus subtilis subsp. subtilis str. 168. It holds 19 reactions and 17 genes.
The model file names no subsystems; reactions are grouped by the subsystem or pathway that their identifiers have in BiGG, VMH, KEGG or MetaCyc, so a group may be only a fragment of its pathway.

reaction | equation | compartment | EC | gene rule | PMID
ACOAD19: Acyl CoA dehydrogenase  isobutyryl CoA | 2 Isobutyryl-CoA + O2 → 2 2-Methylprop-2-enoyl-CoA + 2 H2O | cytosol | 1.3.99.2 | ydbM or ldeJ or fadE | -
DHAD(3mob): Dihydroxy-acid dehydratase (2,3-dihydroxy-3-methylbutanoate) | (R)-2,3-Dihydroxy-3-methylbutanoate → 3-Methyl-2-oxobutanoate + H2O | cytosol | 4.2.1.9 | ilvD | -
ippsm: 2-isopropylmalate synthase | 3-Methyl-2-oxobutanoate + Acetyl-CoA + H2O → 3-Carboxy-3-hydroxy-4-methylpentanoate + CoA + H+ | cytosol | 2.3.3.13 | leuA | -
imphl_1_h: 2-isopropylmalate hydratase | 2-Isopropylmaleate + H2O ⇌ 3-Carboxy-3-hydroxy-4-methylpentanoate | cytosol | 4.2.1.33 | leuC and leuD | -
VALDHr~: Valine dehydrogenase | H2O + NAD+ + L-Valine ⇌ 3-Methyl-2-oxobutanoate + H+ + NADH + Ammonium | cytosol | 1.4.1.23, 1.4.1.9 | bcd | -
BCTA_val: Valine transaminase | 2-Oxoglutarate + L-Valine ⇌ 3-Methyl-2-oxobutanoate + L-Glutamate | cytosol | 2.6.1.42, 2.6.1.6 | ilvK or ilvE | -
ILETAm: Isoleucine transaminase | 2-Oxoglutarate + L-Isoleucine ⇌ (S)-3-Methyl-2-oxopentanoate + L-Glutamate | cytosol | 2.6.1.42 | ilvE or ilvK | -
BCTAL_c: Leucine transaminase | 2-Oxoglutarate + L-Leucine ⇌ 4-Methyl-2-oxopentanoate + L-Glutamate | cytosol | 2.6.1.42, 2.6.1.6, 2.6.1.67 | ilvK or ilvE | -
LLEUDr~: L leucine dehydrogenase | H2O + L-Leucine + NAD+ ⇌ 4-Methyl-2-oxopentanoate + H+ + NADH + Ammonium | cytosol | 1.4.1.9 | bcd | -
R_IPMD: 3-isopropylmalate dehydrogenase | 3-Carboxy-2-hydroxy-4-methylpentanoate + NAD+ → 3-Carboxy-4-methyl-2-oxopentanoate + H+ + NADH | cytosol | 1.1.1.85 | leuB | -
I3OXD_m: 2-Oxo-4-methyl-3-carboxypentanoate decarboxylation | 3-Carboxy-4-methyl-2-oxopentanoate + H+ → 4-Methyl-2-oxopentanoate + CO2 | cytosol | 1.1.1.85 | - | -
IMDHT_3c2hmp: 3-isopropylmalate dehydratase | 3-Carboxy-2-hydroxy-4-methylpentanoate ⇌ 2-Isopropylmaleate + H2O | cytosol | 4.2.1.33 | leuC and leuD | -
dmorh: Ketol-acid reductoisomerase (2,3-dihydroxy-3-methylbutanoate) | (R)-2,3-Dihydroxy-3-methylbutanoate + NADP+ ⇌ (S)-2-Acetolactate + H+ + NADPH | cytosol | 1.1.1.86, 1.1.1.383 | ilvC | -
MMSAD_m: Methylmalonate semialdehyde dehydrogenase | 2-Methyl-3-oxopropanoate + CoA + NAD+ → CO2 + NADH + Propanoyl-CoA | cytosol | 1.2.1.27 | iolA | -
TAh~: L-threonine deaminase | L-Threonine → 2-Oxobutanoate + Ammonium | cytosol | 4.3.1.19 | ilvA | -
R_ACHBS: 2-aceto-2-hydroxybutanoate synthase | 2-Oxobutanoate + H+ + Pyruvate → (S)-2-Aceto-2-hydroxybutanoate + CO2 | cytosol | 2.2.1.6 | alsS or (ilvB and ilvH) | -
R_KARA2im: Ketol-acid reductoisomerase (2-Acetolactate) | (S)-2-Aceto-2-hydroxybutanoate + H+ + NADPH ⇌ (R)-2,3-Dihydroxy-3-methylpentanoate + NADP+ | cytosol | 1.1.1.86 | ilvC | -
dhad2: Dihydroxy-acid dehydratase (2,3-dihydroxy-3-methylpentanoate) | (R)-2,3-Dihydroxy-3-methylpentanoate → (S)-3-Methyl-2-oxopentanoate + H2O | cytosol | 4.2.1.9 | ilvD | -
acls: Acetolactate synthase | H+ + 2 Pyruvate → (S)-2-Acetolactate + CO2 | cytosol | 2.2.1.6 | (ilvB and ilvH) or alsS | -